A KEGG organism pathway
Organism: Methanobrevibacter sp. YE315 (Prokaryotes > Archaea > Methanobacteriota > Methanobrevibacter) (part 1 of 4)
Genes are placed on KEGG's reference pathway by orthology. The organism may not use every step.

Reaction sequence 1:
1) 2-Oxoglutarate + Acetyl-CoA <=> (R)-2-Hydroxybutane-1,2,4-tricarboxylate. Acetyl-CoA + H2O + 2-Oxoglutarate <=> (R)-2-Hydroxybutane-1,2,4-tricarboxylate + CoA (R00271, EC 2.3.3.14). Catalysed by methanogen homocitrate synthase: aksA (TL18_01070).
2) (R)-2-Hydroxybutane-1,2,4-tricarboxylate <=> (Z)-But-1-ene-1,2,4-tricarboxylate. (R)-2-Hydroxybutane-1,2,4-tricarboxylate <=> (Z)-But-1-ene-1,2,4-tricarboxylate + H2O (R03444, EC 4.2.1.114). Catalysed by methanogen homoaconitase large subunit: TL18_01065; methanogen homoaconitase small subunit: TL18_07930.
3) (Z)-But-1-ene-1,2,4-tricarboxylate <=> Homoisocitrate. Homoisocitrate <=> (Z)-But-1-ene-1,2,4-tricarboxylate + H2O (R04371, EC 4.2.1.114). Catalysed by methanogen homoaconitase large subunit: TL18_01065; methanogen homoaconitase small subunit: TL18_07930.
  Alternative to steps 2-3: (R)-2-Hydroxybutane-1,2,4-tricarboxylate <=> Homoisocitrate (R09720, EC 4.2.1.114). Catalysed by methanogen homoaconitase large subunit: TL18_01065; methanogen homoaconitase small subunit: TL18_07930.
4) Homoisocitrate <=> 2-Oxoadipate. Homoisocitrate + NAD+ <=> 2-Oxoadipate + CO2 + NADH + H+ (R01934, EC 1.1.1.87). Catalysed by methanogen homoisocitrate dehydrogenase: TL18_03130.
5) 2-Oxoadipate + Acetyl-CoA <=> (R)-(Homo)2-citrate. 2-Oxoadipate + Acetyl-CoA + H2O <=> (R)-(Homo)2-citrate + CoA (R08331, EC 2.3.3.-). Catalysed by methanogen homocitrate synthase: aksA.
6) (R)-(Homo)2-citrate <=> cis-(Homo)2-aconitate. (R)-(Homo)2-citrate <=> cis-(Homo)2-aconitate + H2O (R10392, EC 4.2.1.114). Catalysed by methanogen homoaconitase large subunit: TL18_01065; methanogen homoaconitase small subunit: TL18_07930.
7) cis-(Homo)2-aconitate <=> (-)-threo-Iso(homo)2-citrate. cis-(Homo)2-aconitate + H2O <=> (-)-threo-Iso(homo)2-citrate (R10393, EC 4.2.1.114). Catalysed by methanogen homoaconitase large subunit: TL18_01065; methanogen homoaconitase small subunit: TL18_07930.
  Alternative to steps 6-7: (R)-(Homo)2-citrate <=> (-)-threo-Iso(homo)2-citrate (R10391, EC 4.2.1.114). Catalysed by methanogen homoaconitase large subunit: TL18_01065; methanogen homoaconitase small subunit: TL18_07930.
8) (-)-threo-Iso(homo)2-citrate <=> 2-Oxopimelate. (-)-threo-Iso(homo)2-citrate + NAD+ <=> 2-Oxopimelate + CO2 + NADH + H+ (R08214, EC 1.1.1.-). Catalysed by methanogen homoisocitrate dehydrogenase: TL18_03130.
9) 2-Oxopimelate + Acetyl-CoA <=> (R)-(Homo)3-citrate. 2-Oxopimelate + Acetyl-CoA + H2O <=> (R)-(Homo)3-citrate + CoA (R08332, EC 2.3.3.-). Catalysed by methanogen homocitrate synthase: aksA.
10) (R)-(Homo)3-citrate <=> cis-(Homo)3-aconitate. (R)-(Homo)3-citrate <=> cis-(Homo)3-aconitate + H2O (R10395, EC 4.2.1.114). Catalysed by methanogen homoaconitase large subunit: TL18_01065; methanogen homoaconitase small subunit: TL18_07930.
11) cis-(Homo)3-aconitate <=> (-)-threo-Iso(homo)3-citrate. cis-(Homo)3-aconitate + H2O <=> (-)-threo-Iso(homo)3-citrate (R10396, EC 4.2.1.114). Catalysed by methanogen homoaconitase large subunit: TL18_01065; methanogen homoaconitase small subunit: TL18_07930.
  Alternative to steps 10-11: (R)-(Homo)3-citrate <=> (-)-threo-Iso(homo)3-citrate (R10394, EC 4.2.1.114). Catalysed by methanogen homoaconitase large subunit: TL18_01065; methanogen homoaconitase small subunit: TL18_07930.
12) (-)-threo-Iso(homo)3-citrate <=> 2-Oxosuberate. (-)-threo-Iso(homo)3-citrate + NAD+ <=> 2-Oxosuberate + CO2 + NADH + H+ (R08215, EC 1.1.1.-). Catalysed by methanogen homoisocitrate dehydrogenase: TL18_03130.

Reaction sequence 2:
1) Uroporphyrinogen III <=> Precorrin 2. 2 S-Adenosyl-L-methionine + Uroporphyrinogen III <=> 2 S-Adenosyl-L-homocysteine + Precorrin 2 (R03194, EC 2.1.1.107). Catalysed by uroporphyrin-III C-methyltransferase: TL18_06800.
2) Precorrin 2 <=> Sirohydrochlorin. Precorrin 2 + NAD+ <=> Sirohydrochlorin + NADH + H+ (R03947, EC 1.3.1.76). Catalysed by precorrin-2 dehydrogenase: TL18_09110.
3) Sirohydrochlorin <=> Cobalt-sirohydrochlorin. Sirohydrochlorin + Cobalt ion <=> Cobalt-sirohydrochlorin + 2 H+ (R05807, EC 4.99.1.3). Catalysed by sirohydrochlorin cobalto/nickelchelatase: TL18_00210.
4) Cobalt-sirohydrochlorin <=> Cobalt-factor III. Cobalt-sirohydrochlorin + S-Adenosyl-L-methionine <=> Cobalt-factor III + S-Adenosyl-L-homocysteine (R05808, EC 2.1.1.151). Catalysed by precorrin-2/cobalt-factor-2 C20-methyltransferase: TL18_00595.
5) Cobalt-factor III <=> Cobalt-precorrin 4. S-Adenosyl-L-methionine + Cobalt-factor III + Reduced acceptor <=> S-Adenosyl-L-homocysteine + Cobalt-precorrin 4 + Acceptor (R11580, EC 2.1.1.272). Catalysed by precorrin-3B C17-methyltransferase / cobalt-factor III methyltransferase: TL18_00175.
6) Cobalt-precorrin 4 <=> Cobalt-precorrin 5A. Cobalt-precorrin 4 + S-Adenosyl-L-methionine <=> Cobalt-precorrin 5A + S-Adenosyl-L-homocysteine (R05810, EC 2.1.1.271). Catalysed by precorrin-4/cobalt-precorrin-4 C11-methyltransferase: cbiF (TL18_05520).
7) Cobalt-precorrin 5A <=> Cobalt-precorrin 5B. Cobalt-precorrin 5A + H2O <=> Cobalt-precorrin 5B + Acetaldehyde (R07772, EC 3.7.1.12). Catalysed by cobalt-precorrin 5A hydrolase: TL18_00145.
8) Cobalt-precorrin 5B <=> Cobalt-precorrin 6. Cobalt-precorrin 5B + S-Adenosyl-L-methionine <=> Cobalt-precorrin 6 + S-Adenosyl-L-homocysteine (R07773, EC 2.1.1.195). Catalysed by cobalt-precorrin-5B (C1)-methyltransferase: TL18_07870.
9) Cobalt-precorrin 6 <=> Cobalt-dihydro-precorrin 6. Cobalt-precorrin 6 + NADH + H+ <=> Cobalt-dihydro-precorrin 6 + NAD+ (R05812, EC 1.3.1.106). Catalysed by precorrin-6A/cobalt-precorrin-6A reductase: TL18_08680.
10) Cobalt-dihydro-precorrin 6 <=> Cobalt-precorrin 7. Cobalt-dihydro-precorrin 6 + S-Adenosyl-L-methionine <=> Cobalt-precorrin 7 + S-Adenosyl-L-homocysteine + CO2 (R07774, EC 2.1.1.196). Catalysed by cobalt-precorrin-6B (C15)-methyltransferase: TL18_06225.
11) Cobalt-precorrin 7 <=> Cobalt-precorrin 8. Cobalt-precorrin 7 + S-Adenosyl-L-methionine <=> Cobalt-precorrin 8 + S-Adenosyl-L-homocysteine (R07775, EC 2.1.1.289). Catalysed by cobalt-precorrin-7 (C5)-methyltransferase: TL18_10105.
12) Cobalt-precorrin 8 <=> Cobyrinate (R05814, EC 5.4.99.60). Catalysed by precorrin-8X/cobalt-precorrin-8 methylmutase: cbiC (TL18_10485).
13) Cobyrinate <=> Cob(II)yrinate a,c diamide. Cobyrinate + 2 L-Glutamine + 2 ATP + 2 H2O <=> Cob(II)yrinate a,c diamide + 2 L-Glutamate + 2 ADP + 2 Orthophosphate (R05815, EC 6.3.5.11). Catalysed by cobyrinic acid a,c-diamide synthase: TL18_10365.

Reaction sequence 3:
1) CO2 <=> Formylmethanofuran. Formylmethanofuran + 2 Oxidized ferredoxin + H2O <=> Methanofuran + 2 Reduced ferredoxin + CO2 + 2 H+ (R03015, EC 1.2.7.12). Catalysed by formylmethanofuran dehydrogenase subunit A: TL18_00985; formylmethanofuran dehydrogenase subunit B: TL18_00980; formylmethanofuran dehydrogenase subunit C: TL18_00990; formylmethanofuran dehydrogenase subunit D: TL18_00975; 4Fe-4S ferredoxin: TL18_00960; 4Fe-4S ferredoxin: TL18_00955, TL18_00965, TL18_07570; 4Fe-4S ferredoxin: TL18_00970.
2) Formylmethanofuran <=> 5-Formyl-5,6,7,8-tetrahydromethanopterin. Formylmethanofuran + 5,6,7,8-Tetrahydromethanopterin <=> Methanofuran + 5-Formyl-5,6,7,8-tetrahydromethanopterin (R03390, EC 2.3.1.101). Catalysed by formylmethanofuran--tetrahydromethanopterin N-formyltransferase: TL18_03515, TL18_09675.
3) 5-Formyl-5,6,7,8-tetrahydromethanopterin <=> 5,10-Methenyltetrahydromethanopterin. 5,10-Methenyltetrahydromethanopterin + H2O <=> 5-Formyl-5,6,7,8-tetrahydromethanopterin + H+ (R03464, EC 3.5.4.27). Catalysed by methenyltetrahydromethanopterin cyclohydrolase: TL18_04360.
4) 5,10-Methenyltetrahydromethanopterin <=> 5,10-Methylenetetrahydromethanopterin. 5,10-Methylenetetrahydromethanopterin + Coenzyme F420 + H+ <=> 5,10-Methenyltetrahydromethanopterin + Reduced coenzyme F420 (R04456, EC 1.5.98.1). Catalysed by methylenetetrahydromethanopterin dehydrogenase: TL18_10280. Alternatively: 5,10-Methenyltetrahydromethanopterin + Hydrogen <=> 5,10-Methylenetetrahydromethanopterin + H+ (R04455, EC 1.12.98.2). Catalysed by 5,10-methenyltetrahydromethanopterin hydrogenase: TL18_01650, TL18_01655.
5) 5,10-Methylenetetrahydromethanopterin <=> 5-Methyl-5,6,7,8-tetrahydromethanopterin. 5,10-Methylenetetrahydromethanopterin + Reduced coenzyme F420 <=> 5-Methyl-5,6,7,8-tetrahydromethanopterin + Coenzyme F420 (R04464, EC 1.5.98.2). Catalysed by 5,10-methylenetetrahydromethanopterin reductase: TL18_02180.
6) 5-Methyl-5,6,7,8-tetrahydromethanopterin + Coenzyme M => 2-(Methylthio)ethanesulfonate. 5-Methyl-5,6,7,8-tetrahydromethanopterin + Coenzyme M + 2 Sodium cation(side 1) <=> 5,6,7,8-Tetrahydromethanopterin + 2-(Methylthio)ethanesulfonate + 2 Sodium cation(side 2) (R04347, EC 7.2.1.4). Catalysed by tetrahydromethanopterin S-methyltransferase subunit A: TL18_08555, TL18_09295; tetrahydromethanopterin S-methyltransferase subunit B: TL18_09300; tetrahydromethanopterin S-methyltransferase subunit C: TL18_09305; tetrahydromethanopterin S-methyltransferase subunit D: TL18_09310; tetrahydromethanopterin S-methyltransferase subunit E: TL18_09315; tetrahydromethanopterin S-methyltransferase subunit F: TL18_09290; tetrahydromethanopterin S-methyltransferase subunit G: TL18_09285; tetrahydromethanopterin S-methyltransferase subunit H: TL18_09280.
7) 2-(Methylthio)ethanesulfonate + Coenzyme B <=> Methane + Coenzyme M 7-mercaptoheptanoylthreonine-phosphate heterodisulfide. Coenzyme B + 2-(Methylthio)ethanesulfonate <=> Coenzyme M 7-mercaptoheptanoylthreonine-phosphate heterodisulfide + Methane (R04541, EC 2.8.4.1). Catalysed by methyl-coenzyme M reductase alpha subunit: TL18_09320; methyl-coenzyme M reductase beta subunit: TL18_09340; methyl-coenzyme M reductase gamma subunit: TL18_09325.
8) Coenzyme M 7-mercaptoheptanoylthreonine-phosphate heterodisulfide <=> Coenzyme B + Coenzyme M. Coenzyme B + Coenzyme M + 2 Oxidized ferredoxin <=> Coenzyme M 7-mercaptoheptanoylthreonine-phosphate heterodisulfide + 2 Reduced ferredoxin + 2 H+ (R11931, EC 1.8.7.3). Catalysed by heterodisulfide reductase subunit A2: TL18_00375; heterodisulfide reductase subunit B2: TL18_07635; heterodisulfide reductase subunit C2: TL18_07640; heterodisulfide reductase subunit A1: TL18_05450; heterodisulfide reductase subunit B1: TL18_05455; heterodisulfide reductase subunit C1: TL18_05460. Alternatively: Coenzyme B + Coenzyme M + 2 Coenzyme F420 + 2 Reduced ferredoxin + 2 H+ <=> Coenzyme M 7-mercaptoheptanoylthreonine-phosphate heterodisulfide + 2 Reduced coenzyme F420 + 2 Oxidized ferredoxin (R11928, EC 1.8.98.4). Catalysed by heterodisulfide reductase subunit A2: TL18_00375; heterodisulfide reductase subunit B2: TL18_07635; heterodisulfide reductase subunit C2: TL18_07640. Alternatively: Coenzyme B + Coenzyme M + 2 Reduced ferredoxin + 2 H+ <=> Coenzyme M 7-mercaptoheptanoylthreonine-phosphate heterodisulfide + 2 Oxidized ferredoxin + 2 Hydrogen (R11943, EC 1.8.98.5). Catalysed by heterodisulfide reductase subunit A2: TL18_00375; heterodisulfide reductase subunit B2: TL18_07635; heterodisulfide reductase subunit C2: TL18_07640; F420-non-reducing hydrogenase large subunit: TL18_09240; F420-non-reducing hydrogenase iron-sulfur subunit: TL18_01680, TL18_09250; F420-non-reducing hydrogenase small subunit: TL18_09245. Alternatively: Coenzyme B + Coenzyme M + 2 Reduced ferredoxin + 2 CO2 + 2 H+ <=> Coenzyme M 7-mercaptoheptanoylthreonine-phosphate heterodisulfide + 2 Oxidized ferredoxin + 2 Formate (R11944, EC 1.8.98.6). Catalysed by formate dehydrogenase (coenzyme F420) beta subunit: TL18_00925, TL18_01675; heterodisulfide reductase subunit A2: TL18_00375; heterodisulfide reductase subunit B2: TL18_07635; heterodisulfide reductase subunit C2: TL18_07640; F420-non-reducing hydrogenase iron-sulfur subunit: TL18_01680, TL18_09250; formate dehydrogenase (coenzyme F420) alpha subunit: TL18_01670.

Reaction sequence 4:
1) Pyruvate <=> (S)-2-Acetolactate. (S)-2-Acetolactate + CO2 <=> 2 Pyruvate (R00226, EC 2.2.1.6). Catalysed by acetolactate synthase I/II/III large subunit: TL18_01240, TL18_10420; acetolactate synthase I/III small subunit: TL18_10415.
2) (S)-2-Acetolactate <=> 3-Hydroxy-3-methyl-2-oxobutanoic acid (R05071, EC 1.1.1.86). Catalysed by ketol-acid reductoisomerase: TL18_10395.
3) 3-Hydroxy-3-methyl-2-oxobutanoic acid => (R)-2,3-Dihydroxy-3-methylbutanoate. (R)-2,3-Dihydroxy-3-methylbutanoate + NADP+ <=> 3-Hydroxy-3-methyl-2-oxobutanoic acid + NADPH + H+ (R04440, EC 1.1.1.86). Catalysed by ketol-acid reductoisomerase: TL18_10395.
  Alternative to steps 2-3: (S)-2-Acetolactate => (R)-2,3-Dihydroxy-3-methylbutanoate. (R)-2,3-Dihydroxy-3-methylbutanoate + NADP+ <=> (S)-2-Acetolactate + NADPH + H+ (R04439, EC 1.1.1.86). Catalysed by ketol-acid reductoisomerase: TL18_10395.
4) (R)-2,3-Dihydroxy-3-methylbutanoate <=> 3-Methyl-2-oxobutanoic acid. (R)-2,3-Dihydroxy-3-methylbutanoate <=> 3-Methyl-2-oxobutanoic acid + H2O (R04441, EC 4.2.1.9). Catalysed by dihydroxy-acid dehydratase: TL18_10505.
5) 3-Methyl-2-oxobutanoic acid <=> L-Valine. L-Valine + 2-Oxoglutarate <=> 3-Methyl-2-oxobutanoic acid + L-Glutamate (R01214, EC 2.6.1.42). Catalysed by branched-chain amino acid aminotransferase: TL18_10270.
6) New starting compound: 2-Oxobutanoate <=> (S)-2-Aceto-2-hydroxybutanoate. Pyruvate + 2-Oxobutanoate <=> (S)-2-Aceto-2-hydroxybutanoate + CO2 (R08648, EC 2.2.1.6). Catalysed by acetolactate synthase I/II/III large subunit: TL18_01240, TL18_10420; acetolactate synthase I/III small subunit: TL18_10415.
7) (S)-2-Aceto-2-hydroxybutanoate <=> (R)-3-Hydroxy-3-methyl-2-oxopentanoate (R05069, EC 1.1.1.86). Catalysed by ketol-acid reductoisomerase: TL18_10395.
8) (R)-3-Hydroxy-3-methyl-2-oxopentanoate => (R)-2,3-Dihydroxy-3-methylpentanoate. (R)-2,3-Dihydroxy-3-methylpentanoate + NADP+ <=> (R)-3-Hydroxy-3-methyl-2-oxopentanoate + NADPH + H+ (R05068, EC 1.1.1.86). Catalysed by ketol-acid reductoisomerase: TL18_10395.
9) (R)-2,3-Dihydroxy-3-methylpentanoate <=> (S)-3-Methyl-2-oxopentanoic acid. (R)-2,3-Dihydroxy-3-methylpentanoate <=> (S)-3-Methyl-2-oxopentanoic acid + H2O (R05070, EC 4.2.1.9). Catalysed by dihydroxy-acid dehydratase: TL18_10505.
10) (S)-3-Methyl-2-oxopentanoic acid <=> L-Isoleucine. L-Isoleucine + 2-Oxoglutarate <=> (S)-3-Methyl-2-oxopentanoic acid + L-Glutamate (R02199, EC 2.6.1.42). Catalysed by branched-chain amino acid aminotransferase: TL18_10270.

Reaction sequence 5:
1) L-Aspartate <=> 4-Phospho-L-aspartate. ATP + L-Aspartate <=> ADP + 4-Phospho-L-aspartate (R00480, EC 2.7.2.4). Catalysed by aspartate kinase: TL18_07845.
2) 4-Phospho-L-aspartate <=> L-Aspartate 4-semialdehyde. L-Aspartate 4-semialdehyde + Orthophosphate + NADP+ <=> 4-Phospho-L-aspartate + NADPH + H+ (R02291, EC 1.2.1.11). Catalysed by aspartate-semialdehyde dehydrogenase: TL18_07830.
3) L-Aspartate 4-semialdehyde <=> (2S,4S)-4-Hydroxy-2,3,4,5-tetrahydrodipicolinate. L-Aspartate 4-semialdehyde + Pyruvate <=> (2S,4S)-4-Hydroxy-2,3,4,5-tetrahydrodipicolinate + H2O (R10147, EC 4.3.3.7). Catalysed by 4-hydroxy-tetrahydrodipicolinate synthase: TL18_07840.
4) (2S,4S)-4-Hydroxy-2,3,4,5-tetrahydrodipicolinate <=> 2,3,4,5-Tetrahydrodipicolinate. 2,3,4,5-Tetrahydrodipicolinate + NAD+ + H2O <=> (2S,4S)-4-Hydroxy-2,3,4,5-tetrahydrodipicolinate + NADH + H+ (R04198, EC 1.17.1.8). Catalysed by 4-hydroxy-tetrahydrodipicolinate reductase: TL18_07835. Alternatively: 2,3,4,5-Tetrahydrodipicolinate + NADP+ + H2O <=> (2S,4S)-4-Hydroxy-2,3,4,5-tetrahydrodipicolinate + NADPH + H+ (R04199, EC 1.17.1.8). Catalysed by 4-hydroxy-tetrahydrodipicolinate reductase: TL18_07835.
5) 2,3,4,5-Tetrahydrodipicolinate <=> LL-2,6-Diaminoheptanedioate. LL-2,6-Diaminoheptanedioate + 2-Oxoglutarate <=> 2,3,4,5-Tetrahydrodipicolinate + L-Glutamate + H2O (R07613, EC 2.6.1.83). Catalysed by LL-diaminopimelate aminotransferase: TL18_07165.
6) LL-2,6-Diaminoheptanedioate <=> meso-2,6-Diaminoheptanedioate (R02735, EC 5.1.1.7). Catalysed by diaminopimelate epimerase: TL18_00760.
7) meso-2,6-Diaminoheptanedioate <=> L-Lysine. meso-2,6-Diaminoheptanedioate <=> L-Lysine + CO2 (R00451, EC 4.1.1.20). Catalysed by diaminopimelate decarboxylase: TL18_00755.

Reaction sequence 6 (genes listed for only part of it):
1) Acetyl-CoA <=> Acetoacetyl-CoA. 2 Acetyl-CoA <=> CoA + Acetoacetyl-CoA (R00238, EC 2.3.1.9). Catalysed by acetyl-CoA C-acetyltransferase: TL18_06755.
2) Acetoacetyl-CoA + Acetyl-CoA <=> (S)-3-Hydroxy-3-methylglutaryl-CoA. (S)-3-Hydroxy-3-methylglutaryl-CoA + CoA <=> Acetyl-CoA + H2O + Acetoacetyl-CoA (R01978, EC 2.3.3.10). Catalysed by hydroxymethylglutaryl-CoA synthase: TL18_06760.
3) (S)-3-Hydroxy-3-methylglutaryl-CoA <=> (R)-Mevalonate. (R)-Mevalonate + CoA + 2 NADP+ <=> (S)-3-Hydroxy-3-methylglutaryl-CoA + 2 NADPH + 2 H+ (R02082, EC 1.1.1.34). Catalysed by hydroxymethylglutaryl-CoA reductase (NADPH): TL18_06175.
4) (R)-Mevalonate <=> (R)-5-Phosphomevalonate. ATP + (R)-Mevalonate <=> ADP + (R)-5-Phosphomevalonate (R02245, EC 2.7.1.36). Catalysed by mevalonate kinase: TL18_07260.
5) (R)-5-Phosphomevalonate <=> trans-Anhydromevalonate 5-phosphate. (R)-5-Phosphomevalonate <=> trans-Anhydromevalonate 5-phosphate + H2O (R12894, EC 4.2.1.182). Catalysed by phosphomecalonate degydratase small subunit: TL18_10020; phosphomecalonate degydratase large subunit: TL18_10225.
6) trans-Anhydromevalonate 5-phosphate <=> Isopentenyl phosphate. trans-Anhydromevalonate 5-phosphate <=> Isopentenyl phosphate + CO2 (R12895, EC 4.1.1.126). Catalysed by flavin prenyltransferase: TL18_06220; anhydromevalonate phosphate decarboxylase: TL18_00230.
7) From the product of step 3: (R)-Mevalonate <=> (R)-Mevalonate 3-phosphate. Reaction R10779. No gene is listed for this step.
8) (R)-Mevalonate 3-phosphate <=> (R)-Mevalonate 3,5-bisphosphate. Reaction R10780. No gene is listed for this step.
9) (R)-Mevalonate 3,5-bisphosphate <=> Isopentenyl phosphate. Reaction R10781. No gene is listed for this step.
10) Isopentenyl phosphate <=> Isopentenyl diphosphate. ATP + Isopentenyl phosphate <=> ADP + Isopentenyl diphosphate (R10093, EC 2.7.4.26). Catalysed by isopentenyl phosphate kinase: TL18_07255.
11) Isopentenyl diphosphate <=> Dimethylallyl diphosphate (R01123, EC 5.3.3.2). Catalysed by isopentenyl-diphosphate Delta-isomerase: TL18_07250.

Reaction sequence 7:
1) Glycerone phosphate <=> D-Glyceraldehyde 3-phosphate. D-Glyceraldehyde 3-phosphate <=> Glycerone phosphate (R01015, EC 5.3.1.1). Catalysed by triosephosphate isomerase (TIM): TL18_08795.
2) D-Glyceraldehyde 3-phosphate <=> 3-Phospho-D-glyceroyl phosphate. D-Glyceraldehyde 3-phosphate + Orthophosphate + NAD+ <=> 3-Phospho-D-glyceroyl phosphate + NADH + H+ (R01061, EC 1.2.1.59). Catalysed by glyceraldehyde-3-phosphate dehydrogenase (NAD(P)+) (phosphorylating): TL18_09080. Alternatively: D-Glyceraldehyde 3-phosphate + Orthophosphate + NADP+ <=> 3-Phospho-D-glyceroyl phosphate + NADPH + H+ (R01063, EC 1.2.1.59). Catalysed by glyceraldehyde-3-phosphate dehydrogenase (NAD(P)+) (phosphorylating): TL18_09080.
3) 3-Phospho-D-glyceroyl phosphate <=> 3-Phospho-D-glycerate. ATP + 3-Phospho-D-glycerate <=> ADP + 3-Phospho-D-glyceroyl phosphate (R01512, EC 2.7.2.3). Catalysed by phosphoglycerate kinase: TL18_08790.
4) 3-Phospho-D-glycerate <=> 2-Phospho-D-glycerate. 2-Phospho-D-glycerate <=> 3-Phospho-D-glycerate (R01518, EC 5.4.2.12). Catalysed by 2,3-bisphosphoglycerate-independent phosphoglycerate mutase: TL18_01330, TL18_05805.
5) 2-Phospho-D-glycerate <=> Phosphoenolpyruvate. 2-Phospho-D-glycerate <=> Phosphoenolpyruvate + H2O (R00658, EC 4.2.1.11). Catalysed by enolase 1/2/3: TL18_07280.
6) Phosphoenolpyruvate <=> Pyruvate. ATP + Pyruvate <=> ADP + Phosphoenolpyruvate (R00200, EC 2.7.1.40). Catalysed by pyruvate kinase: TL18_07140.

Reaction sequence 8:
1) Chorismate <=> Anthranilate. Chorismate + Ammonia <=> Anthranilate + Pyruvate + H2O (R00985, EC 4.1.3.27). Catalysed by anthranilate synthase component I: TL18_09980; anthranilate synthase component II: TL18_09975. Alternatively: Chorismate + L-Glutamine <=> Anthranilate + Pyruvate + L-Glutamate (R00986, EC 4.1.3.27). Catalysed by anthranilate synthase component I: TL18_09980; anthranilate synthase component II: TL18_09975.
2) Anthranilate <=> N-(5-Phospho-D-ribosyl)anthranilate. N-(5-Phospho-D-ribosyl)anthranilate + Diphosphate <=> Anthranilate + 5-Phospho-alpha-D-ribose 1-diphosphate (R01073, EC 2.4.2.18). Catalysed by anthranilate phosphoribosyltransferase: TL18_09970.
3) N-(5-Phospho-D-ribosyl)anthranilate <=> 1-(2-Carboxyphenylamino)-1-deoxy-D-ribulose 5-phosphate (R03509, EC 5.3.1.24). Catalysed by phosphoribosylanthranilate isomerase: TL18_09960.
4) 1-(2-Carboxyphenylamino)-1-deoxy-D-ribulose 5-phosphate <=> Indoleglycerol phosphate. 1-(2-Carboxyphenylamino)-1-deoxy-D-ribulose 5-phosphate <=> Indoleglycerol phosphate + CO2 + H2O (R03508, EC 4.1.1.48). Catalysed by indole-3-glycerol phosphate synthase: TL18_09965.
5) Indoleglycerol phosphate <=> L-Tryptophan. L-Serine + Indoleglycerol phosphate <=> L-Tryptophan + D-Glyceraldehyde 3-phosphate + H2O (R02722, EC 4.2.1.20). Catalysed by tryptophan synthase alpha chain: TL18_09950; tryptophan synthase beta chain: TL18_09955; tryptophan synthase beta chain: TL18_00025.

Reaction sequence 9:
1) L-Glutamine <=> Carbamoyl phosphate. 2 ATP + L-Glutamine + HCO3- + H2O <=> 2 ADP + Orthophosphate + L-Glutamate + Carbamoyl phosphate (R00575, EC 6.3.5.5). Catalysed by carbamoyl-phosphate synthase large subunit: TL18_02400; carbamoyl-phosphate synthase small subunit: TL18_02395.
2) Carbamoyl phosphate <=> N-Carbamoyl-L-aspartate. Carbamoyl phosphate + L-Aspartate <=> Orthophosphate + N-Carbamoyl-L-aspartate (R01397, EC 2.1.3.2). Catalysed by aspartate carbamoyltransferase catalytic subunit: TL18_00125; aspartate carbamoyltransferase regulatory subunit: TL18_08115.
3) N-Carbamoyl-L-aspartate <=> (S)-Dihydroorotate. (S)-Dihydroorotate + H2O <=> N-Carbamoyl-L-aspartate (R01993, EC 3.5.2.3). Catalysed by dihydroorotase: TL18_09230.
4) (S)-Dihydroorotate <=> Orotate. (S)-Dihydroorotate + NAD+ <=> Orotate + H+ + NADH (R01869, EC 1.3.1.14). Catalysed by dihydroorotate dehydrogenase electron transfer subunit: TL18_09460; dihydroorotate dehydrogenase (NAD+) catalytic subunit: TL18_09465.
5) Orotate + 5-Phospho-alpha-D-ribose 1-diphosphate <=> Orotidine 5'-phosphate. Orotidine 5'-phosphate + Diphosphate <=> Orotate + 5-Phospho-alpha-D-ribose 1-diphosphate (R01870, EC 2.4.2.10). Catalysed by orotate phosphoribosyltransferase: TL18_07775.
6) Orotidine 5'-phosphate <=> UMP. Orotidine 5'-phosphate <=> UMP + CO2 (R00965, EC 4.1.1.23). Catalysed by orotidine-5'-phosphate decarboxylase: TL18_03990.

Reaction sequence 10:
1) 5-Amino-6-(1-D-ribitylamino)uracil <=> 5-Amino-5-(4-hydroxybenzyl)-6-(D-ribitylimino)-5,6-dihydrouracil. 5-Amino-6-(1-D-ribitylamino)uracil + L-Tyrosine + S-Adenosyl-L-methionine <=> 5-Amino-5-(4-hydroxybenzyl)-6-(D-ribitylimino)-5,6-dihydrouracil + Iminoglycine + L-Methionine + 5'-Deoxyadenosine (R12161, EC 2.5.1.147). Catalysed by 5-amino-6-(D-ribitylamino)uracil---L-tyrosine 4-hydroxyphenyl transferase: cofH (TL18_05430).
2) 5-Amino-5-(4-hydroxybenzyl)-6-(D-ribitylimino)-5,6-dihydrouracil <=> 7,8-Didemethyl-8-hydroxy-5-deazariboflavin. 5-Amino-5-(4-hydroxybenzyl)-6-(D-ribitylimino)-5,6-dihydrouracil + S-Adenosyl-L-methionine <=> 7,8-Didemethyl-8-hydroxy-5-deazariboflavin + Ammonia + L-Methionine + 5'-Deoxyadenosine (R12162, EC 4.3.1.32). Catalysed by 7,8-didemethyl-8-hydroxy-5-deazariboflavin synthase: cofG (TL18_09420).
3) New starting compound: (2S)-2-Phospholactate <=> (2S)-Lactyl-2-diphospho-5'-guanosine. (2S)-2-Phospholactate + GTP <=> (2S)-Lactyl-2-diphospho-5'-guanosine + Diphosphate (R09397, EC 2.7.7.68). Catalysed by 2-phospho-L-lactate/phosphoenolpyruvate guanylyltransferase: TL18_06430.
4) (2S)-Lactyl-2-diphospho-5'-guanosine + 7,8-Didemethyl-8-hydroxy-5-deazariboflavin <=> Coenzyme F420-0. 7,8-Didemethyl-8-hydroxy-5-deazariboflavin + (2S)-Lactyl-2-diphospho-5'-guanosine <=> Coenzyme F420-0 + GMP (R09398, EC 2.7.8.28). Catalysed by LPPG:FO 2-phospho-L-lactate transferase: TL18_09140.
5) Coenzyme F420-0 <=> Coenzyme F420-1. Coenzyme F420-0 + GTP + L-Glutamate <=> Coenzyme F420-1 + GDP + Orthophosphate (R09399, EC 6.3.2.31). Catalysed by coenzyme F420-0:L-glutamate ligase / coenzyme F420-1:gamma-L-glutamate ligase: TL18_09145.
6) Coenzyme F420-1 <=> Coenzyme F420. Coenzyme F420-1 + GTP + L-Glutamate <=> Coenzyme F420 + GDP + Orthophosphate (R09400, EC 6.3.2.34). Catalysed by coenzyme F420-0:L-glutamate ligase / coenzyme F420-1:gamma-L-glutamate ligase: TL18_09145.

Reaction sequence 11:
1) Phosphoenolpyruvate <=> (2R)-O-Phospho-3-sulfolactate. (2R)-O-Phospho-3-sulfolactate <=> Sulfite + Phosphoenolpyruvate (R07476, EC 4.4.1.19). Catalysed by phosphosulfolactate synthase: TL18_05470.
2) (2R)-O-Phospho-3-sulfolactate <=> (2R)-3-Sulfolactate. (2R)-O-Phospho-3-sulfolactate + H2O <=> (2R)-3-Sulfolactate + Orthophosphate (R05789, EC 3.1.3.71). Catalysed by 2-phosphosulfolactate phosphatase: TL18_09360.
3) (2R)-3-Sulfolactate <=> 3-Sulfopyruvate. (2R)-3-Sulfolactate + NAD+ <=> 3-Sulfopyruvate + NADH + H+ (R07136, EC 1.1.1.337, 1.1.1.37). Catalysed by malate dehydrogenase: TL18_05160; L-2-hydroxycarboxylate dehydrogenase (NAD+): TL18_09445.
4) 3-Sulfopyruvate <=> Sulfoacetaldehyde. 3-Sulfopyruvate <=> Sulfoacetaldehyde + CO2 (R05774, EC 4.1.1.79). Catalysed by sulfopyruvate decarboxylase subunit alpha: TL18_05435; sulfopyruvate decarboxylase subunit beta: TL18_05440.
5) Sulfoacetaldehyde <=> Coenzyme M. [Protein]-S-sulfanyl-L-cysteine + Sulfoacetaldehyde + 4 Reduced ferredoxin + 4 H+ <=> [Protein]-L-cysteine + Coenzyme M + 4 Oxidized ferredoxin (R09153, EC 2.8.1.17). Catalysed by sulfoacetaldehyde sulfurtransferase: TL18_05465.

Reaction sequence 12:
1) L-Glutamate <=> N-Acetyl-L-glutamate. Acetyl-CoA + L-Glutamate <=> CoA + N-Acetyl-L-glutamate (R00259, EC 2.3.1.1). Catalysed by glutamate N-acetyltransferase / amino-acid N-acetyltransferase: TL18_03035.
2) N-Acetyl-L-glutamate <=> N-Acetyl-L-glutamate 5-phosphate. ATP + N-Acetyl-L-glutamate <=> ADP + N-Acetyl-L-glutamate 5-phosphate (R02649, EC 2.7.2.8). Catalysed by acetylglutamate kinase: TL18_03120.
3) N-Acetyl-L-glutamate 5-phosphate <=> N-Acetyl-L-glutamate 5-semialdehyde. N-Acetyl-L-glutamate 5-semialdehyde + Orthophosphate + NADP+ <=> N-Acetyl-L-glutamate 5-phosphate + NADPH + H+ (R03443, EC 1.2.1.38). Catalysed by N-acetyl-gamma-glutamyl-phosphate reductase: TL18_08105.
4) N-Acetyl-L-glutamate 5-semialdehyde <=> N-Acetylornithine. N-Acetylornithine + 2-Oxoglutarate <=> N-Acetyl-L-glutamate 5-semialdehyde + L-Glutamate (R02283, EC 2.6.1.11). Catalysed by acetylornithine/N-succinyldiaminopimelate aminotransferase: TL18_00740.
5) N-Acetylornithine <=> L-Ornithine. N-Acetylornithine + L-Glutamate <=> L-Ornithine + N-Acetyl-L-glutamate (R02282, EC 2.3.1.35). Catalysed by glutamate N-acetyltransferase / amino-acid N-acetyltransferase: TL18_03035.

Reaction sequence 13:
1) UMP <=> UDP. ATP + UMP <=> ADP + UDP (R00158, EC 2.7.4.22). Catalysed by uridylate kinase: TL18_02825.
2) UDP <=> UTP. ATP + UDP <=> ADP + UTP (R00156, EC 2.7.4.6). Catalysed by nucleoside-diphosphate kinase: TL18_06095.
3) UTP <=> CTP. ATP + UTP + Ammonia <=> ADP + Orthophosphate + CTP (R00571, EC 6.3.4.2). Catalysed by CTP synthase: TL18_05775. Alternatively: ATP + UTP + L-Glutamine + H2O <=> ADP + Orthophosphate + CTP + L-Glutamate (R00573, EC 6.3.4.2). Catalysed by CTP synthase: TL18_05775.
4) CTP <=> CDP. ATP + CDP <=> ADP + CTP (R00570, EC 2.7.4.6). Catalysed by nucleoside-diphosphate kinase: TL18_06095.

Reaction sequence 14:
1) GTP <=> (8S)-3',8-Cyclo-7,8-dihydroguanosine 5'-triphosphate. GTP + S-Adenosyl-L-methionine + Reduced acceptor <=> (8S)-3',8-Cyclo-7,8-dihydroguanosine 5'-triphosphate + 5'-Deoxyadenosine + L-Methionine + Acceptor (R09394, EC 4.1.99.22). Catalysed by GTP 3',8-cyclase: TL18_00940.
2) (8S)-3',8-Cyclo-7,8-dihydroguanosine 5'-triphosphate <=> Precursor Z. (8S)-3',8-Cyclo-7,8-dihydroguanosine 5'-triphosphate + H2O <=> Precursor Z + Diphosphate (R11372, EC 4.6.1.17). Catalysed by cyclic pyranopterin monophosphate synthase: TL18_00655.
3) Precursor Z <=> Molybdopterin. Precursor Z + 2 Thiocarboxy-[sulfur-carrier protein] <=> Molybdopterin + 2 Sulfur-carrier protein (R09395, EC 2.8.1.12). Catalysed by molybdopterin synthase catalytic subunit: TL18_05680.
4) Molybdopterin <=> Adenylated molybdopterin. ATP + Molybdopterin <=> Diphosphate + Adenylated molybdopterin (R09726, EC 2.7.7.75). Catalysed by molybdopterin adenylyltransferase: TL18_07770.
5) Adenylated molybdopterin <=> Molybdoenzyme molybdenum cofactor. Adenylated molybdopterin + Molybdate <=> Molybdoenzyme molybdenum cofactor + AMP + H2O (R09735, EC 2.10.1.1). Catalysed by molybdopterin molybdotransferase: TL18_00415.

Reaction sequence 15:
1) IMP <=> N6-(1,2-Dicarboxyethyl)-AMP. GTP + IMP + L-Aspartate <=> GDP + Orthophosphate + N6-(1,2-Dicarboxyethyl)-AMP (R01135, EC 6.3.4.4). Catalysed by adenylosuccinate synthase: TL18_07145.
2) N6-(1,2-Dicarboxyethyl)-AMP <=> AMP. N6-(1,2-Dicarboxyethyl)-AMP <=> Fumarate + AMP (R01083, EC 4.3.2.2). Catalysed by adenylosuccinate lyase: TL18_10000.
3) AMP <=> ADP. ATP + AMP <=> 2 ADP (R00127, EC 2.7.4.3). Catalysed by adenylate kinase: TL18_07370; adenylate kinase: TL18_01110.
4) ADP <=> ATP. ATP + NDP <=> ADP + Nucleoside triphosphate (R00331, EC 2.7.4.6). Catalysed by nucleoside-diphosphate kinase: TL18_06095.

Reaction sequence 16:
1) Pyruvate <=> (R)-2-Methylmalate. Acetyl-CoA + Pyruvate + H2O <=> (R)-2-Methylmalate + CoA (R07399, EC 2.3.3.21). Catalysed by (R)-citramalate synthase: TL18_03265.
2) (R)-2-Methylmalate <=> 2-Methylmaleate. (R)-2-Methylmalate <=> 2-Methylmaleate + H2O (R03896, EC 4.2.1.35). Catalysed by 3-isopropylmalate/(R)-2-methylmalate dehydratase large subunit: TL18_00280; 3-isopropylmalate/(R)-2-methylmalate dehydratase small subunit: TL18_00275.
3) 2-Methylmaleate <=> D-erythro-3-Methylmalate. 2-Methylmaleate + H2O <=> D-erythro-3-Methylmalate (R03898, EC 4.2.1.35). Catalysed by 3-isopropylmalate/(R)-2-methylmalate dehydratase large subunit: TL18_00280; 3-isopropylmalate/(R)-2-methylmalate dehydratase small subunit: TL18_00275.
4) D-erythro-3-Methylmalate <=> 2-Oxobutanoate. 2-Oxobutanoate + CO2 + NADH + H+ <=> D-erythro-3-Methylmalate + NAD+ (R00994, EC 1.1.1.85). Catalysed by 3-isopropylmalate dehydrogenase: TL18_00270.

Reaction sequence 17:
1) 3-Methyl-2-oxobutanoic acid + Acetyl-CoA <=> alpha-Isopropylmalate. alpha-Isopropylmalate + CoA <=> Acetyl-CoA + 3-Methyl-2-oxobutanoic acid + H2O (R01213, EC 2.3.3.13). Catalysed by 2-isopropylmalate synthase: TL18_00045.

The pathway described above: Metabolic pathways - Methanobrevibacter sp. YE315
KEGG pathway meye01100
Class: Pathway map
